NL_bin_36_pep (JianfengLiu1/Biohydrogen_GEMs_iMeta): Citric Acid Cycle
Organism: an organism or community that the file does not name
3 reactions and 4 genes.
The model file names no subsystems; reactions are grouped by the subsystem or pathway that their identifiers have in BiGG, VMH, KEGG or MetaCyc, so a group may be only a fragment of its pathway.

1. Citrate synthase, EC 2.3.3.1, 2.3.3.16, 2.3.3.3
   Acetyl-CoA + H2O + Oxaloacetate → Citrate + Coenzyme A + H+  (cytosol)
   Genes: NL_bin_36_GM001190

2. Fumarase, EC 4.2.1.2
   Fumarate + H2O ⇌ L-Malate  (cytosol)
   Genes: NL_bin_36_GM001078 and NL_bin_36_GM001079

3. Isocitrate dehydrogenase (NADP), EC 1.1.1.42
   Isocitrate + Nicotinamide adenine dinucleotide phosphate ⇌ 2-Oxoglutarate + CO2 + Nicotinamide adenine dinucleotide phosphate - reduced  (cytosol)
   Genes: NL_bin_36_GM000407

Genes: NL_bin_36_GM001190, NL_bin_36_GM001078, NL_bin_36_GM001079, NL_bin_36_GM000407